5-aminoimidazole ribonucleotide biosynthesis I in Nostoc punctiforme
Subsystem of Nostoc-punctiforme (paromita98/RECONSTRUCTION-OF-GENOME-SCALE-METABOLIC-MODEL), a genome-scale metabolic model of Nostoc punctiforme. It holds 5 reactions and 4 genes.

reaction | equation | compartment | EC | gene rule | PMID
5-phosphoribosylamine:diphosphate phospho-alpha-D-ribosyltransferase (glutamate-amidating) | H2O + L-Glutamine + PRPP -> PPi + H+ + L-Glutamate + 5-Phosphoribosylamine | cytosol | 2.4.2.14 | NC_010628_1_1039128_1040465 | -
5-Phospho-D-ribosylamine:glycine ligase (ADP-forming) | ATP + Glycine + 5-Phosphoribosylamine -> Phosphate + H+ + ADP + GAR | cytosol | 6.3.4.13, 6.3.1.3 | NC_010628_1_3016691_3017965 | -
10-Formyltetrahydrofolate:5'-phosphoribosylglycinamide formyltransferase | 10-Formyltetrahydrofolate + GAR <-> H+ + Tetrahydrofolate + N-Formyl-GAR | cytosol | 2.1.2.2 | - | -
5'-Phosphoribosylformylglycinamide:L-glutamine amido-ligase (ADP-forming) | H2O + ATP + L-Glutamine + N-Formyl-GAR -> Phosphate + H+ + ADP + L-Glutamate + 5'-Phosphoribosylformylglycinamidine | cytosol | 6.3.5.3 | NC_010628_1_1036537_1038837 and NC_010628_1_8141686_8142351 | -
2-(Formamido)-N1-(5-phosphoribosyl)acetamidine cyclo-ligase (ADP-forming) | ATP + 5'-Phosphoribosylformylglycinamidine -> Phosphate + H+ + ADP + AIR | cytosol | 6.3.3.1 | - | -